One subsystem of 1496.3126.PATRIC.KEGGprot.bhi (csbl/cdifficile_diet_interactions), a genome-scale metabolic model of an organism or community that the file does not name: 3 reactions and 4 genes.
The model file names no subsystems; reactions are grouped by the subsystem or pathway that their identifiers have in BiGG, VMH, KEGG or MetaCyc, so a group may be only a fragment of its pathway.
The model names genes by KEGG entries, such as bdo:EL88_08185. These are probably homologs, not this organism's own genes.

1. octanoyl-[acp]:protein N6-octanoyltransferase, EC 2.3.1.181
   Apoprotein + Octanoyl-ACP ⇌ Protein N6-(octanoyl)lysine + H+ + ACP  (cytosol)
   Genes: bdo:EL88_08185

2. ATP:lipoate adenylyltransferase, EC 2.7.7.63
   ATP + (R)-Lipoic acid → PPi + Lipoyl-AMP  (cytosol)
   Genes: cdc:CD196_1577 or cdc:CD196_0047 or cdf:CD630_07330

3. rxn07585, EC 2.7.7.63
   Lipoyl-AMP + Apoprotein ⇌ Protein N6-(lipoyl)lysine + AMP + 2 H+  (cytosol)
   Genes: cdc:CD196_1577 or cdc:CD196_0047 or cdf:CD630_07330

Genes: bdo:EL88_08185, cdc:CD196_1577, cdc:CD196_0047, cdf:CD630_07330

Subsystem: Lipoic acid metabolism